Nitrogen cycle - Granulicella tundricola
KEGG pathway acm01310
Organism: Granulicella tundricola (Prokaryotes > Bacteria > Acidobacteriota > Granulicella)
Derived from the reference map by orthology, which does not show that the pathway is active here.
Class: Pathway map

Reactions
  Nitrite => Ammonia. Ammonia + 2 H2O + 6 Oxidized ferredoxin <=> Nitrite + 6 Reduced ferredoxin + 6 H+ (R00790, EC 1.7.7.1). Catalysed by ferredoxin-nitrite reductase: AciX9_0128.
